A KEGG organism pathway
Organism: Listeria monocytogenes SLCC2479 (serotype 3c) (Prokaryotes > Bacteria > Bacilli > Listeria)
Genes are placed on KEGG's reference pathway by orthology. The organism may not use every step.

Reaction sequence 1
1) beta-D-Glucose 6-phosphate <=> D-Glucono-1,5-lactone 6-phosphate. beta-D-Glucose 6-phosphate + NADP+ <=> D-Glucono-1,5-lactone 6-phosphate + NADPH + H+ (R02736, EC 1.1.1.363, 1.1.1.49). Catalysed by glucose-6-phosphate 1-dehydrogenase: zwf (LMOSLCC2479_2041). Alternatively: beta-D-Glucose 6-phosphate + NAD+ <=> D-Glucono-1,5-lactone 6-phosphate + NADH + H+ (R10907, EC 1.1.1.363). Catalysed by glucose-6-phosphate 1-dehydrogenase: zwf.
2) D-Glucono-1,5-lactone 6-phosphate <=> 6-Phospho-D-gluconate. D-Glucono-1,5-lactone 6-phosphate + H2O <=> 6-Phospho-D-gluconate (R02035, EC 3.1.1.31). Catalysed by 6-phosphogluconolactonase: LMOSLCC2479_0565.
3) 6-Phospho-D-gluconate <=> D-Ribulose 5-phosphate. 6-Phospho-D-gluconate + NADP+ <=> D-Ribulose 5-phosphate + CO2 + NADPH + H+ (R01528, EC 1.1.1.44). Catalysed by 6-phosphogluconate dehydrogenase: gnd (LMOSLCC2479_1437). Alternatively: 6-Phospho-D-gluconate + NAD+ <=> D-Ribulose 5-phosphate + CO2 + NADH + H+ (R10221, EC 1.1.1.343). Catalysed by 6-phosphogluconate dehydrogenase: gnd.
4) D-Ribulose 5-phosphate <=> D-Xylulose 5-phosphate (R01529, EC 5.1.3.1). Catalysed by ribulose-phosphate 3-epimerase: LMOSLCC2479_0506, rpe-1 (LMOSLCC2479_0512), LMOSLCC2479_0744, rpe-2 (LMOSLCC2479_1882), rpe-3 (LMOSLCC2479_2725), LMOSLCC2479_2727.
5) From the product of step 3: D-Ribulose 5-phosphate <=> D-Ribose 5-phosphate. D-Ribose 5-phosphate <=> D-Ribulose 5-phosphate (R01056, EC 5.3.1.6). Catalysed by ribose 5-phosphate isomerase A: rpiA (LMOSLCC2479_0988); ribose 5-phosphate isomerase B: rpiB-1 (LMOSLCC2479_0345), rpiB-2 (LMOSLCC2479_0505), rpiB (LMOSLCC2479_0745), rpiB-3 (LMOSLCC2479_2728), rpiB-4 (LMOSLCC2479_2740).
6) D-Ribose 5-phosphate + D-Xylulose 5-phosphate <=> Sedoheptulose 7-phosphate + D-Glyceraldehyde 3-phosphate. Sedoheptulose 7-phosphate + D-Glyceraldehyde 3-phosphate <=> D-Ribose 5-phosphate + D-Xylulose 5-phosphate (R01641, EC 2.2.1.1). Catalysed by transketolase: tkt-1 (LMOSLCC2479_0342), LMOSLCC2479_1045, LMOSLCC2479_1046, tkt-2 (LMOSLCC2479_1365), tkt-3 (LMOSLCC2479_2726).
7) Sedoheptulose 7-phosphate + D-Glyceraldehyde 3-phosphate <=> D-Erythrose 4-phosphate + D-Fructose 6-phosphate (R08575, EC 2.2.1.2). Catalysed by transaldolase: talC-1 (LMOSLCC2479_0343), talC-2 (LMOSLCC2479_2821).
8) D-Erythrose 4-phosphate + D-Xylulose 5-phosphate <=> D-Fructose 6-phosphate + D-Glyceraldehyde 3-phosphate. D-Fructose 6-phosphate + D-Glyceraldehyde 3-phosphate <=> D-Erythrose 4-phosphate + D-Xylulose 5-phosphate (R01067, EC 2.2.1.1). Catalysed by transketolase: tkt-1, LMOSLCC2479_1045, LMOSLCC2479_1046, tkt-2, tkt-3.
9) D-Fructose 6-phosphate <=> alpha-D-Glucose 6-phosphate. alpha-D-Glucose 6-phosphate <=> D-Fructose 6-phosphate (R13199, EC 5.3.1.9). Catalysed by glucose-6-phosphate isomerase: pgi (LMOSLCC2479_2428).
10) alpha-D-Glucose 6-phosphate <=> beta-D-Glucose 6-phosphate (R02739, EC 5.3.1.9). Catalysed by glucose-6-phosphate isomerase: pgi.

Reaction sequence 2
1) Acetyl-CoA <=> Acetyl phosphate. Acetyl-CoA + Orthophosphate <=> CoA + Acetyl phosphate (R00230, EC 2.3.1.8). Catalysed by phosphate acetyltransferase: pta (LMOSLCC2479_2167).
2) Acetyl phosphate <=> Acetate. ATP + Acetate <=> ADP + Acetyl phosphate (R00315, EC 2.7.2.1). Catalysed by acetate kinase: ackA-1 (LMOSLCC2479_1164), ackA-2 (LMOSLCC2479_1643).

Reaction sequence 3 (genes listed for only part of it)
1) CO2 + D-Ribulose 1,5-bisphosphate <=> 3-Phospho-D-glycerate. Reaction R00024. No gene is listed for this step.
2) 3-Phospho-D-glycerate <=> 3-Phospho-D-glyceroyl phosphate. ATP + 3-Phospho-D-glycerate <=> ADP + 3-Phospho-D-glyceroyl phosphate (R01512, EC 2.7.2.3). Catalysed by phosphoglycerate kinase: pgk (LMOSLCC2479_2519).
3) 3-Phospho-D-glyceroyl phosphate <=> D-Glyceraldehyde 3-phosphate. D-Glyceraldehyde 3-phosphate + Orthophosphate + NAD+ <=> 3-Phospho-D-glyceroyl phosphate + NADH + H+ (R01061, EC 1.2.1.12). Catalysed by glyceraldehyde 3-phosphate dehydrogenase (phosphorylating): gap (LMOSLCC2479_2520).
4) D-Glyceraldehyde 3-phosphate <=> Glycerone phosphate (R01015, EC 5.3.1.1). Catalysed by triosephosphate isomerase (TIM): tpiA-1 (LMOSLCC2479_0346), tpi (LMOSLCC2479_2518).
5) D-Glyceraldehyde 3-phosphate + Glycerone phosphate <=> D-Fructose 1,6-bisphosphate. D-Fructose 1,6-bisphosphate <=> Glycerone phosphate + D-Glyceraldehyde 3-phosphate (R01068, EC 4.1.2.13). Catalysed by fructose-bisphosphate aldolase, class II: LMOSLCC2479_0359, LMOSLCC2479_2198, LMOSLCC2479_2199.
6) D-Fructose 1,6-bisphosphate <=> D-Fructose 6-phosphate. D-Fructose 1,6-bisphosphate + H2O <=> D-Fructose 6-phosphate + Orthophosphate (R00762, EC 3.1.3.11). Catalysed by fructose-1,6-bisphosphatase III: fbp (LMOSLCC2479_0838).
7) D-Fructose 6-phosphate + D-Glyceraldehyde 3-phosphate <=> D-Erythrose 4-phosphate + D-Xylulose 5-phosphate. Reaction R01067 (tkt-1, LMOSLCC2479_1045, LMOSLCC2479_1046, tkt-2, tkt-3), as in step 8 of reaction sequence 1.
8) D-Erythrose 4-phosphate + Glycerone phosphate <=> Sedoheptulose 1,7-bisphosphate. Sedoheptulose 1,7-bisphosphate <=> Glycerone phosphate + D-Erythrose 4-phosphate (R01829, EC 4.1.2.13). Catalysed by fructose-bisphosphate aldolase, class II: LMOSLCC2479_0359, LMOSLCC2479_2198, LMOSLCC2479_2199.
9) From the product of step 7: D-Erythrose 4-phosphate + D-Fructose 6-phosphate <=> Sedoheptulose 7-phosphate + D-Glyceraldehyde 3-phosphate. Reaction R08575 (talC-1, talC-2), as in step 7 of reaction sequence 1.
10) From the product of step 8: Sedoheptulose 1,7-bisphosphate <=> Sedoheptulose 7-phosphate. Reaction R01845. No gene is listed for this step.
11) Sedoheptulose 7-phosphate + D-Glyceraldehyde 3-phosphate <=> D-Ribose 5-phosphate + D-Xylulose 5-phosphate. Reaction R01641 (tkt-1, LMOSLCC2479_1045, LMOSLCC2479_1046, tkt-2, tkt-3), as in step 6 of reaction sequence 1.
12) D-Ribose 5-phosphate <=> D-Ribulose 5-phosphate. Reaction R01056 (rpiA, rpiB-1, rpiB-2, rpiB, rpiB-3, rpiB-4), as in step 5 of reaction sequence 1.
13) From the product of step 11: D-Xylulose 5-phosphate <=> D-Ribulose 5-phosphate. Reaction R01529 (LMOSLCC2479_0506, rpe-1, LMOSLCC2479_0744, rpe-2, rpe-3, LMOSLCC2479_2727), as in step 4 of reaction sequence 1.
14) D-Ribulose 5-phosphate <=> D-Ribulose 1,5-bisphosphate. Reaction R01523. No gene is listed for this step.

Reaction sequence 4 (genes listed for only part of it)
1) Acetyl-CoA <=> Pyruvate. 2 Reduced ferredoxin + Acetyl-CoA + CO2 + 2 H+ <=> 2 Oxidized ferredoxin + Pyruvate + CoA (R01196, EC 1.2.7.1). Catalysed by pyruvate-ferredoxin/flavodoxin oxidoreductase: LMOSLCC2479_0837. Alternatively: Pyruvate + CoA + Oxidized flavodoxin <=> Acetyl-CoA + CO2 + Reduced flavodoxin (R10866, EC 1.2.8.1). Catalysed by pyruvate-ferredoxin/flavodoxin oxidoreductase: LMOSLCC2479_0837.
2) Pyruvate <=> Phosphoenolpyruvate. ATP + Pyruvate + Orthophosphate <=> AMP + Phosphoenolpyruvate + Diphosphate (R00206, EC 2.7.9.1). Catalysed by pyruvate, orthophosphate dikinase: ppdK (LMOSLCC2479_1931).
3) Phosphoenolpyruvate <=> Oxaloacetate. Reaction R00345. No gene is listed for this step.
* Alternative to steps 2-3: Pyruvate <=> Oxaloacetate. ATP + Pyruvate + HCO3- <=> ADP + Orthophosphate + Oxaloacetate (R00344, EC 6.4.1.1). Catalysed by pyruvate carboxylase: pycA (LMOSLCC2479_1085).
4) Oxaloacetate <=> (S)-Malate. Reaction R00342. No gene is listed for this step.
5) (S)-Malate <=> Fumarate. (S)-Malate <=> Fumarate + H2O (R01082, EC 4.2.1.2). Catalysed by fumarate hydratase, class II: fumC (LMOSLCC2479_2290).
6) Fumarate <=> Succinate. Reaction R02164 or R00402. No gene is listed for this step.
7) Succinate <=> Succinyl-CoA. Reaction R00405. No gene is listed for this step.
8) Succinyl-CoA <=> 2-Oxoglutarate. Reaction R01197. No gene is listed for this step.
9) 2-Oxoglutarate <=> Isocitrate. Isocitrate + NADP+ <=> 2-Oxoglutarate + CO2 + NADPH + H+ (R00267, EC 1.1.1.42). Catalysed by isocitrate dehydrogenase: citC (LMOSLCC2479_1628).
10) Isocitrate <=> cis-Aconitate. Isocitrate <=> cis-Aconitate + H2O (R01900, EC 4.2.1.3). Catalysed by aconitate hydratase: acnA (LMOSLCC2479_1705).
11) cis-Aconitate <=> Citrate. Citrate <=> cis-Aconitate + H2O (R01325, EC 4.2.1.3). Catalysed by aconitate hydratase: acnA.
12) Citrate <=> (3S)-Citryl-CoA. Reaction R01322. No gene is listed for this step.
13) (3S)-Citryl-CoA <=> Oxaloacetate + Acetyl-CoA. Reaction R00354. No gene is listed for this step.

Further reactions
* Acetyl-CoA <=> Malonyl-CoA. ATP + Acetyl-CoA + HCO3- <=> ADP + Orthophosphate + Malonyl-CoA (R00742, EC 6.4.1.2). Catalysed by acetyl-CoA carboxylase, biotin carboxylase subunit: accC (LMOSLCC2479_1417); acetyl-CoA carboxylase carboxyl transferase subunit alpha: accA (LMOSLCC2479_1634); acetyl-CoA carboxylase carboxyl transferase subunit beta: accD (LMOSLCC2479_1635); acetyl-CoA carboxylase biotin carboxyl carrier protein: accB (LMOSLCC2479_1416).
* Propenoyl-CoA <=> Propanoyl-CoA. Propanoyl-CoA + NADP+ <=> Propenoyl-CoA + NADPH + H+ (R00919, EC 1.3.1.-). Catalysed by acrylyl-CoA reductase (NADPH): LMOSLCC2479_0781.
* Acetoacetyl-CoA <=> Acetyl-CoA. 2 Acetyl-CoA <=> CoA + Acetoacetyl-CoA (R00238, EC 2.3.1.9). Catalysed by acetyl-CoA C-acetyltransferase: LMOSLCC2479_1474.
* Catechol <=> 2-Hydroxymuconate semialdehyde. Catechol + Oxygen <=> 2-Hydroxymuconate semialdehyde (R00816, EC 1.13.11.2). Catalysed by catechol 2,3-dioxygenase: LMOSLCC2479_0654.
* 2-Hydroxymuconate <=> gamma-Oxalocrotonate (R03966, EC 5.3.2.6). Catalysed by 4-oxalocrotonate tautomerase: LMOSLCC2479_2627.
* Acetaldehyde <=> Acetyl-CoA. Acetaldehyde + CoA + NAD+ <=> Acetyl-CoA + NADH + H+ (R00228, EC 1.2.1.10). Catalysed by acetaldehyde dehydrogenase (acetylating): eutE (LMOSLCC2479_1176); acetaldehyde dehydrogenase / alcohol dehydrogenase: adhE (LMOSLCC2479_1697).
* 4-Methylcatechol <=> 2-Hydroxy-5-methyl-cis,cis-muconic semialdehyde. 4-Methylcatechol + Oxygen <=> 2-Hydroxy-5-methyl-cis,cis-muconic semialdehyde (R05295, EC 1.13.11.2). Catalysed by catechol 2,3-dioxygenase: LMOSLCC2479_0654.
* 2-Hydroxy-5-methyl-cis,cis-muconate <=> 2-Oxo-5-methyl-cis-muconate (R05389, EC 5.3.2.6). Catalysed by 4-oxalocrotonate tautomerase: LMOSLCC2479_2627.
* Oxaloacetate + Acetyl-CoA <=> Citrate. Citrate + CoA <=> Acetyl-CoA + H2O + Oxaloacetate (R00351, EC 2.3.3.1, 2.3.3.5). Catalysed by citrate synthase: citZ (LMOSLCC2479_1629).
* Isocitrate <=> Oxalosuccinate. Isocitrate + NADP+ <=> Oxalosuccinate + NADPH + H+ (R01899, EC 1.1.1.42). Catalysed by isocitrate dehydrogenase: citC.
* Oxalosuccinate <=> 2-Oxoglutarate. Oxalosuccinate <=> 2-Oxoglutarate + CO2 (R00268, EC 1.1.1.42). Catalysed by isocitrate dehydrogenase: citC.
* 2-Oxoglutarate <=> L-Glutamate. L-Glutamate + NADP+ + H2O <=> 2-Oxoglutarate + Ammonia + NADPH + H+ (R00248, EC 1.4.1.13, 1.4.1.4). Catalysed by glutamate dehydrogenase (NADP+): gdhA (LMOSLCC2479_0567); glutamate synthase (NADPH) large chain: gltB (LMOSLCC2479_1798); glutamate synthase (NADPH) small chain: gltD (LMOSLCC2479_1797).
* 5-Oxopentanoate <=> Glutarate. 5-Oxopentanoate + NAD+ + H2O <=> Glutarate + NADH + H+ (R02401, EC 1.2.1.20). Catalysed by succinate-semialdehyde dehydrogenase / glutarate-semialdehyde dehydrogenase: gabD (LMOSLCC2479_0925).
* Glycine <=> L-Serine. 5,10-Methylenetetrahydrofolate + Glycine + H2O <=> Tetrahydrofolate + L-Serine (R00945, EC 2.1.2.1). Catalysed by glycine hydroxymethyltransferase: glyA (LMOSLCC2479_2602).
* D-Glycerate <=> 2-Phospho-D-glycerate. D-Glycerate + ATP <=> 2-Phospho-D-glycerate + ADP (R08572, EC 2.7.1.165). Catalysed by glycerate 2-kinase: garK-1 (LMOSLCC2479_2814), garK-2 (LMOSLCC2479_2911).
* 2-Phospho-D-glycerate <=> Phosphoenolpyruvate. 2-Phospho-D-glycerate <=> Phosphoenolpyruvate + H2O (R00658, EC 4.2.1.11). Catalysed by enolase 1/2/3: eno (LMOSLCC2479_2516).
* Acetate <=> Acetyl-CoA. ATP + Acetate + CoA <=> AMP + Diphosphate + Acetyl-CoA (R00235, EC 6.2.1.1). Catalysed by acetyl-CoA synthetase: acsA (LMOSLCC2479_2798).
* Formate + Tetrahydrofolate <=> 10-Formyltetrahydrofolate. Tetrahydrofolate + Formate + ATP <=> ADP + Orthophosphate + 10-Formyltetrahydrofolate (R00943, EC 6.3.4.3). Catalysed by formate--tetrahydrofolate ligase: fhs (LMOSLCC2479_1940).
* 10-Formyltetrahydrofolate <=> 5,10-Methenyltetrahydrofolate. 5,10-Methenyltetrahydrofolate + H2O <=> 10-Formyltetrahydrofolate + H+ (R01655, EC 3.5.4.9). Catalysed by methylenetetrahydrofolate dehydrogenase (NADP+) / methenyltetrahydrofolate cyclohydrolase: folD (LMOSLCC2479_1420).
* 5,10-Methenyltetrahydrofolate <=> 5,10-Methylenetetrahydrofolate. 5,10-Methylenetetrahydrofolate + NADP+ <=> 5,10-Methenyltetrahydrofolate + NADPH (R01220, EC 1.5.1.5). Catalysed by methylenetetrahydrofolate dehydrogenase (NADP+) / methenyltetrahydrofolate cyclohydrolase: folD.
* 5,10-Methylenetetrahydrofolate <=> 5-Methyltetrahydrofolate. 5-Methyltetrahydrofolate + NAD+ <=> 5,10-Methylenetetrahydrofolate + NADH + H+ (R07168, EC 1.5.1.54). Catalysed by methionine synthase / methylenetetrahydrofolate reductase (NADH): LMOSLCC2479_1741.
* L-Aspartate <=> 4-Phospho-L-aspartate. ATP + L-Aspartate <=> ADP + 4-Phospho-L-aspartate (R00480, EC 2.7.2.4). Catalysed by aspartate kinase: LMOSLCC2479_1232, dapG (LMOSLCC2479_1496), LMOSLCC2479_2435.
* 4-Phospho-L-aspartate <=> L-Aspartate 4-semialdehyde. L-Aspartate 4-semialdehyde + Orthophosphate + NADP+ <=> 4-Phospho-L-aspartate + NADPH + H+ (R02291, EC 1.2.1.11). Catalysed by aspartate-semialdehyde dehydrogenase: asd (LMOSLCC2479_1497).
* Ascorbate <=> L-Ascorbate 6-phosphate. Protein N(pi)-phospho-L-histidine + Ascorbate <=> Protein histidine + L-Ascorbate 6-phosphate (R07671, EC 2.7.1.194). Catalysed by ascorbate PTS system EIIA or EIIAB component: LMOSLCC2479_2036, LMOSLCC2479_2717; ascorbate PTS system EIIB component: LMOSLCC2479_2035, LMOSLCC2479_2716; ascorbate PTS system EIIC component: LMOSLCC2479_2034, LMOSLCC2479_2715.
* 2-Dehydro-3-deoxy-6-phospho-D-gluconate <=> Pyruvate + D-Glyceraldehyde 3-phosphate. 2-Dehydro-3-deoxy-6-phospho-D-gluconate <=> D-Glyceraldehyde 3-phosphate + Pyruvate (R05605, EC 4.1.2.14). Catalysed by 2-dehydro-3-deoxyphosphogluconate aldolase / (4S)-4-hydroxy-2-oxoglutarate aldolase: LMOSLCC2479_2032.
* 3-Oxopropanoate <=> Acetyl-CoA. 3-Oxopropanoate + CoA + NAD+ <=> Acetyl-CoA + CO2 + NADH + H+ (R00705, EC 1.2.1.18, 1.2.1.27). Catalysed by malonate-semialdehyde dehydrogenase (acetylating) / methylmalonate-semialdehyde dehydrogenase: iolA (LMOSLCC2479_0385).
* 3-Oxopropanoate <=> Acetyl-CoA. 3-Oxopropanoate + CoA + NADP+ <=> Acetyl-CoA + CO2 + NADPH + H+ (R00706, EC 1.2.1.18). Catalysed by malonate-semialdehyde dehydrogenase (acetylating) / methylmalonate-semialdehyde dehydrogenase: iolA.
* D-Fructose 6-phosphate <=> D-Fructose 1,6-bisphosphate. ATP + D-Fructose 6-phosphate <=> ADP + D-Fructose 1,6-bisphosphate (R00756, EC 2.7.1.11). Catalysed by 6-phosphofructokinase 1: pfk (LMOSLCC2479_1633).
* (Z)-But-2-ene-1,2,3-tricarboxylate <=> (2S,3R)-3-Hydroxybutane-1,2,3-tricarboxylate. (2S,3R)-3-Hydroxybutane-1,2,3-tricarboxylate <=> (Z)-But-2-ene-1,2,3-tricarboxylate + H2O (R04425, EC 4.2.1.99). Catalysed by aconitate hydratase A / 2-methylisocitrate dehydratase: acnA.
* Pyruvate <=> Phosphoenolpyruvate. ATP + Pyruvate <=> ADP + Phosphoenolpyruvate (R00200, EC 2.7.1.40). Catalysed by pyruvate kinase: pyk (LMOSLCC2479_1632).
* Pyruvate <=> Acetyl-CoA. Pyruvate + CoA + NAD+ <=> Acetyl-CoA + CO2 + NADH + H+ (R00209, EC 1.2.1.104). Catalysed by pyruvate dehydrogenase E1 component subunit alpha: pdhA (LMOSLCC2479_1065); pyruvate dehydrogenase E1 component subunit beta: pdhB (LMOSLCC2479_1066); dihydrolipoyl dehydrogenase: pdhD (LMOSLCC2479_1068), LMOSLCC2479_1431; pyruvate dehydrogenase E2 component (dihydrolipoyllysine-residue acetyltransferase): pdhC (LMOSLCC2479_1067).
* Pyruvate <=> Acetyl-CoA. Acetyl-CoA + Formate <=> CoA + Pyruvate (R00212, EC 2.3.1.54). Catalysed by formate C-acetyltransferase: pflB (LMOSLCC2479_1466), LMOSLCC2479_1980.
* Succinate semialdehyde <=> Succinate. Succinate semialdehyde + NAD+ + H2O <=> Succinate + NADH + H+ (R00713, EC 1.2.1.16). Catalysed by succinate-semialdehyde dehydrogenase / glutarate-semialdehyde dehydrogenase: gabD.
* Succinate semialdehyde <=> Succinate. Succinate semialdehyde + NADP+ + H2O <=> Succinate + NADPH + H+ (R00714, EC 1.2.1.16, 1.2.1.79). Catalysed by succinate-semialdehyde dehydrogenase / glutarate-semialdehyde dehydrogenase: gabD.
* L-Glutamate <=> L-Glutamine. 2 L-Glutamate + NADP+ <=> L-Glutamine + 2-Oxoglutarate + NADPH + H+ (R00114, EC 1.4.1.13). Catalysed by glutamate synthase (NADPH) large chain: gltB; glutamate synthase (NADPH) small chain: gltD.
* 2-Oxoglutarate <=> Succinyl-CoA. 2-Oxoglutarate + CoA + NAD+ <=> Succinyl-CoA + CO2 + NADH + H+ (R08549, EC 1.2.1.105). Catalysed by dihydrolipoyl dehydrogenase: pdhD, LMOSLCC2479_1431.
* L-Glutamate <=> 4-Aminobutanoate. L-Glutamate <=> 4-Aminobutanoate + CO2 (R00261, EC 4.1.1.15). Catalysed by glutamate decarboxylase: LMOSLCC2479_0450, gadG (LMOSLCC2479_2424), gadB (LMOSLCC2479_2496).
* L-Glutamyl-tRNA(Glu) <=> (S)-4-Amino-5-oxopentanoate. L-Glutamyl-tRNA(Glu) + NADPH + H+ <=> (S)-4-Amino-5-oxopentanoate + tRNA(Glu) + NADP+ (R04109, EC 1.2.1.70). Catalysed by glutamyl-tRNA reductase: hemA (LMOSLCC2479_1619).
* (S)-4-Amino-5-oxopentanoate <=> 5-Aminolevulinate. 5-Aminolevulinate <=> (S)-4-Amino-5-oxopentanoate (R02272, EC 5.4.3.8). Catalysed by glutamate-1-semialdehyde 2,1-aminomutase: hemL (LMOSLCC2479_1615), gsaB (LMOSLCC2479_1749).
* 5-Aminolevulinate <=> Porphobilinogen. 2 5-Aminolevulinate <=> Porphobilinogen + 2 H2O (R00036, EC 4.2.1.24). Catalysed by porphobilinogen synthase: hemB (LMOSLCC2479_1616).
* Porphobilinogen <=> Hydroxymethylbilane. 4 Porphobilinogen + H2O <=> Hydroxymethylbilane + 4 Ammonia (R00084, EC 2.5.1.61). Catalysed by hydroxymethylbilane synthase: hemC (LMOSLCC2479_1618).
* Hydroxymethylbilane <=> Uroporphyrinogen III. Hydroxymethylbilane <=> Uroporphyrinogen III + H2O (R03165, EC 4.2.1.75). Catalysed by uroporphyrinogen-III synthase: hemD (LMOSLCC2479_1617); uroporphyrinogen III methyltransferase / synthase: cobA (LMOSLCC2479_1198).
* Uroporphyrinogen III <=> Precorrin 2. 2 S-Adenosyl-L-methionine + Uroporphyrinogen III <=> 2 S-Adenosyl-L-homocysteine + Precorrin 2 (R03194, EC 2.1.1.107). Catalysed by uroporphyrinogen III methyltransferase / synthase: cobA.
* 3-Phospho-D-glycerate <=> 3-Phosphonooxypyruvate. 3-Phospho-D-glycerate + NAD+ <=> 3-Phosphonooxypyruvate + NADH + H+ (R01513, EC 1.1.1.95). Catalysed by D-3-phosphoglycerate dehydrogenase / 2-oxoglutarate reductase: LMOSLCC2479_2903.
* Glycerone phosphate <=> Methylglyoxal. Glycerone phosphate <=> Methylglyoxal + Orthophosphate (R01016, EC 4.2.3.3). Catalysed by methylglyoxal synthase: mgsA (LMOSLCC2479_1969).
* D-Ribose 5-phosphate <=> 5-Phospho-alpha-D-ribose 1-diphosphate. ATP + D-Ribose 5-phosphate <=> AMP + 5-Phospho-alpha-D-ribose 1-diphosphate (R01049, EC 2.7.6.1). Catalysed by ribose-phosphate pyrophosphokinase: prs-1 (LMOSLCC2479_0199), prs-2 (LMOSLCC2479_0516).
* D-Lysine <=> 6-Amino-2-oxohexanoate. D-Lysine + 2-Oxo acid <=> 6-Amino-2-oxohexanoate + D-Amino acid (R02851, EC 2.6.1.21). Catalysed by D-alanine transaminase: dat (LMOSLCC2479_1682).
* L-Serine <=> O-Acetyl-L-serine. L-Serine + Acetyl-CoA <=> O-Acetyl-L-serine + CoA (R00586, EC 2.3.1.30). Catalysed by serine O-acetyltransferase: cysE (LMOSLCC2479_0239).
* Hydrogen sulfide + O-Acetyl-L-serine <=> Acetate + L-Cysteine. O-Acetyl-L-serine + Hydrogen sulfide <=> L-Cysteine + Acetate (R00897, EC 2.5.1.47). Catalysed by cysteine synthase: cysK (LMOSLCC2479_0223).
* L-Serine <=> 5,10-Methylenetetrahydromethanopterin. L-Serine + 5,6,7,8-Tetrahydromethanopterin <=> 5,10-Methylenetetrahydromethanopterin + Glycine + H2O (R09099, EC 2.1.2.1). Catalysed by glycine hydroxymethyltransferase: glyA.
* 2-Phospho-D-glycerate <=> 3-Phospho-D-glycerate (R01518, EC 5.4.2.11, 5.4.2.12). Catalysed by 2,3-bisphosphoglycerate-dependent phosphoglycerate mutase: gpm (LMOSLCC2479_2270); 2,3-bisphosphoglycerate-independent phosphoglycerate mutase: pgm (LMOSLCC2479_2517).
* alpha-D-Glucose 6-phosphate <=> beta-D-Fructose 6-phosphate (R02740, EC 5.3.1.9). Catalysed by glucose-6-phosphate isomerase: pgi.
* Formate <=> CO2. Formate + NAD+ <=> H+ + CO2 + NADH (R00519, EC 1.17.1.9). Catalysed by formate dehydrogenase major subunit: fdhF (LMOSLCC2479_2651).
* 2,3-Dihydroxytoluene <=> 2-Hydroxy-6-keto-2,4-heptadienoate. 2,3-Dihydroxytoluene + Oxygen <=> 2-Hydroxy-6-keto-2,4-heptadienoate (R04089, EC 1.13.11.2). Catalysed by catechol 2,3-dioxygenase: LMOSLCC2479_0654.
* D-Gluconic acid <=> 6-Phospho-D-gluconate. ATP + D-Gluconic acid <=> ADP + 6-Phospho-D-gluconate (R01737, EC 2.7.1.12). Catalysed by gluconokinase: gntK (LMOSLCC2479_2790).
* L-Aspartate 4-semialdehyde <=> (2S,4S)-4-Hydroxy-2,3,4,5-tetrahydrodipicolinate. L-Aspartate 4-semialdehyde + Pyruvate <=> (2S,4S)-4-Hydroxy-2,3,4,5-tetrahydrodipicolinate + H2O (R10147, EC 4.3.3.7). Catalysed by 4-hydroxy-tetrahydrodipicolinate synthase: dapA (LMOSLCC2479_1495).
* Ammonia <=> L-Glutamine. ATP + L-Glutamate + Ammonia <=> ADP + Orthophosphate + L-Glutamine (R00253, EC 6.3.1.2). Catalysed by glutamine synthetase: glnA (LMOSLCC2479_1359).
* Allantoate <=> (S)-Ureidoglycine. Allantoate + H2O <=> (S)-Ureidoglycine + Ammonia + CO2 (R02423, EC 3.5.3.9). Catalysed by allantoate deiminase: argE (LMOSLCC2479_0544).
* Acrylic acid <=> Acrylamide. Acrylic acid + Ammonia <=> Acrylamide + H2O (R05551, EC 3.5.1.4). Catalysed by amidase: LMOSLCC2479_0857, LMOSLCC2479_2669.
* 3'-Phosphoadenylyl sulfate <=> Adenylyl sulfate. 3'-Phosphoadenylyl sulfate + H2O <=> Adenylyl sulfate + Orthophosphate (R00508, EC 3.1.3.7). Catalysed by bifunctional oligoribonuclease and PAP phosphatase NrnA: LMOSLCC2479_1637.
* O-Succinyl-L-homoserine + Hydrogen sulfide <=> L-Homocysteine + Succinate (R01288, EC 2.5.1.48). Catalysed by cystathionine gamma-synthase: metC-2 (LMOSLCC2479_1743).
* Carbamoyl phosphate <=> Ammonia + CO2. ATP + Ammonia + HCO3- <=> ADP + Carbamoyl phosphate + H2O (R00150, EC 2.7.2.2). Catalysed by carbamate kinase: arcC (LMOSLCC2479_0039).
* D-Glucose 1-phosphate <=> UDP-glucose. UTP + D-Glucose 1-phosphate <=> Diphosphate + UDP-glucose (R00289, EC 2.7.7.9). Catalysed by UTP--glucose-1-phosphate uridylyltransferase: galU (LMOSLCC2479_1091).
* Ethanol <=> Acetaldehyde. Ethanol + NAD+ <=> Acetaldehyde + NADH + H+ (R00754, EC 1.1.1.1). Catalysed by acetaldehyde dehydrogenase / alcohol dehydrogenase: adhE.
* D-Fructose 1-phosphate <=> Glycerone phosphate. D-Fructose 1-phosphate <=> Glycerone phosphate + D-Glyceraldehyde (R02568, EC 4.1.2.13). Catalysed by fructose-bisphosphate aldolase, class II: LMOSLCC2479_0359, LMOSLCC2479_2198, LMOSLCC2479_2199.
* alpha-D-Glucose <=> beta-D-Glucose (R01602, EC 5.1.3.3). Catalysed by aldose 1-epimerase: mro (LMOSLCC2479_2537).
* beta-D-Glucose <=> beta-D-Glucose 6-phosphate. ATP + beta-D-Glucose <=> ADP + beta-D-Glucose 6-phosphate (R01600, EC 2.7.1.2). Catalysed by glucokinase: glcK (LMOSLCC2479_1399).
* alpha-D-Glucose <=> alpha-D-Glucose 6-phosphate. ATP + alpha-D-Glucose <=> ADP + alpha-D-Glucose 6-phosphate (R01786, EC 2.7.1.2). Catalysed by glucokinase: glcK.
* D-Glucose 1-phosphate <=> alpha-D-Glucose 6-phosphate (R00959, EC 5.4.2.2). Catalysed by phosphoglucomutase: LMOSLCC2479_2536.
* Butanal <=> Butanoyl-CoA. Butanal + CoA + NAD+ <=> Butanoyl-CoA + NADH + H+ (R01172, EC 1.2.1.10). Catalysed by acetaldehyde dehydrogenase (acetylating): eutE; acetaldehyde dehydrogenase / alcohol dehydrogenase: adhE.
* 3D-3,5/4-Trihydroxycyclohexane-1,2-dione <=> 5-Deoxy-D-glucuronate. 3D-3,5/4-Trihydroxycyclohexane-1,2-dione + H2O <=> 5-Deoxy-D-glucuronate (R08603, EC 3.7.1.22). Catalysed by 3D-(3,5/4)-trihydroxycyclohexane-1,2-dione acylhydrolase (decyclizing): iolD (LMOSLCC2479_0388).
* 5-Deoxy-D-glucuronate <=> 2-Deoxy-5-keto-D-gluconic acid (R08503, EC 5.3.1.30). Catalysed by 5-deoxy-glucuronate isomerase: iolB (LMOSLCC2479_0386).
* 2-Deoxy-5-keto-D-gluconic acid <=> 2-Deoxy-5-keto-D-gluconic acid 6-phosphate. 2-Deoxy-5-keto-D-gluconic acid + ATP <=> 2-Deoxy-5-keto-D-gluconic acid 6-phosphate + ADP (R05661, EC 2.7.1.92). Catalysed by 5-dehydro-2-deoxygluconokinase: iolC (LMOSLCC2479_0387).
* 2-Deoxy-5-keto-D-gluconic acid 6-phosphate <=> Glycerone phosphate. 2-Deoxy-5-keto-D-gluconic acid 6-phosphate <=> 3-Oxopropanoate + Glycerone phosphate (R05378, EC 4.1.2.29). Catalysed by 6-phospho-5-dehydro-2-deoxy-D-gluconate aldolase: fbaA (LMOSLCC2479_2619).
* Benzoyl phosphate <=> Benzoate. Benzoyl phosphate + H2O <=> Benzoate + Orthophosphate (R01421, EC 3.6.1.7). Catalysed by acylphosphatase: LMOSLCC2479_1441.
* L-Homoserine <=> O-Phospho-L-homoserine. ATP + L-Homoserine <=> ADP + O-Phospho-L-homoserine (R01771, EC 2.7.1.39). Catalysed by homoserine kinase: thrB (LMOSLCC2479_2608).
* O-Phospho-L-homoserine <=> L-Threonine. O-Phospho-L-homoserine + H2O <=> L-Threonine + Orthophosphate (R01466, EC 4.2.3.1). Catalysed by threonine synthase: thrC (LMOSLCC2479_2609).
* L-Homoserine <=> L-Aspartate 4-semialdehyde. L-Homoserine + NAD+ <=> L-Aspartate 4-semialdehyde + NADH + H+ (R01773, EC 1.1.1.3). Catalysed by homoserine dehydrogenase: hom (LMOSLCC2479_2610).
* L-Homoserine <=> L-Aspartate 4-semialdehyde. L-Homoserine + NADP+ <=> L-Aspartate 4-semialdehyde + NADPH + H+ (R01775, EC 1.1.1.3). Catalysed by homoserine dehydrogenase: hom.
* L-Homoserine <=> O-Succinyl-L-homoserine. Succinyl-CoA + L-Homoserine <=> CoA + O-Succinyl-L-homoserine (R01777, EC 2.3.1.46). Catalysed by homoserine O-acetyltransferase/O-succinyltransferase: metX (LMOSLCC2479_0601).
* L-Rhamnose <=> L-Rhamnulose (R02437, EC 5.3.1.14). Catalysed by L-rhamnose isomerase: rhaA (LMOSLCC2479_2926).
* L-Rhamnulose <=> L-Rhamnulose 1-phosphate. ATP + L-Rhamnulose <=> ADP + L-Rhamnulose 1-phosphate (R03014, EC 2.7.1.5). Catalysed by rhamnulokinase: rhaB (LMOSLCC2479_2927).
* L-Rhamnulose 1-phosphate <=> (S)-Lactaldehyde + Glycerone phosphate. L-Rhamnulose 1-phosphate <=> Glycerone phosphate + (S)-Lactaldehyde (R02263, EC 4.1.2.19). Catalysed by rhamnulose-1-phosphate aldolase: rhaD (LMOSLCC2479_2925).
* (S)-Lactate <=> Pyruvate. (S)-Lactate + NAD+ <=> Pyruvate + NADH + H+ (R00703, EC 1.1.1.27). Catalysed by L-lactate dehydrogenase: ldh-1 (LMOSLCC2479_0210), ldh-2 (LMOSLCC2479_1595), LMOSLCC2479_1730.
* N-Succinyl-LL-2,6-diaminoheptanedioate <=> LL-2,6-Diaminoheptanedioate. N-Succinyl-LL-2,6-diaminoheptanedioate + H2O <=> Succinate + LL-2,6-Diaminoheptanedioate (R02734, EC 3.5.1.18). Catalysed by succinyl-diaminopimelate desuccinylase: dapE (LMOSLCC2479_0265), pepV (LMOSLCC2479_1683).
* LL-2,6-Diaminoheptanedioate <=> meso-2,6-Diaminoheptanedioate (R02735, EC 5.1.1.7). Catalysed by diaminopimelate epimerase: dapF (LMOSLCC2479_2082).
* meso-2,6-Diaminoheptanedioate <=> L-Lysine. meso-2,6-Diaminoheptanedioate <=> L-Lysine + CO2 (R00451, EC 4.1.1.20). Catalysed by diaminopimelate decarboxylase: lysA (LMOSLCC2479_2015).
* L-Fuculose 1-phosphate <=> (S)-Lactaldehyde + Glycerone phosphate. L-Fuculose 1-phosphate <=> Glycerone phosphate + (S)-Lactaldehyde (R02262, EC 4.1.2.17). Catalysed by L-fuculose-phosphate aldolase: LMOSLCC2479_2158.
* D-Fructose <=> D-Fructose 1-phosphate. Protein N(pi)-phospho-L-histidine + D-Fructose <=> Protein histidine + D-Fructose 1-phosphate (R03232, EC 2.7.1.202). Catalysed by fructose PTS system EIIA component: LMOSLCC2479_0357, LMOSLCC2479_0400, LMOSLCC2479_0427, LMOSLCC2479_0638, LMOSLCC2479_2202; fructose PTS system EIIB component: LMOSLCC2479_0401, LMOSLCC2479_0428, LMOSLCC2479_2201; fructose PTS system EIIBC or EIIC component: LMOSLCC2479_0358, LMOSLCC2479_0402, LMOSLCC2479_0429, LMOSLCC2479_2200, fruA (LMOSLCC2479_2395), LMOSLCC2479_2811.
* D-Allose 6-phosphate <=> D-Allulose 6-phosphate (R09030, EC 5.3.1.6). Catalysed by ribose 5-phosphate isomerase B: rpiB-1, rpiB-2, rpiB, rpiB-3, rpiB-4.
* O-Phospho-L-serine <=> 3-Phosphonooxypyruvate. O-Phospho-L-serine + 2-Oxoglutarate <=> 3-Phosphonooxypyruvate + L-Glutamate (R04173, EC 2.6.1.52). Catalysed by phosphoserine aminotransferase: serC (LMOSLCC2479_2904).
* 2,3,4,5-Tetrahydrodipicolinate <=> (2S,4S)-4-Hydroxy-2,3,4,5-tetrahydrodipicolinate. 2,3,4,5-Tetrahydrodipicolinate + NAD+ + H2O <=> (2S,4S)-4-Hydroxy-2,3,4,5-tetrahydrodipicolinate + NADH + H+ (R04198, EC 1.17.1.8). Catalysed by 4-hydroxy-tetrahydrodipicolinate reductase: dapB (LMOSLCC2479_1970).
* 2,3,4,5-Tetrahydrodipicolinate <=> (2S,4S)-4-Hydroxy-2,3,4,5-tetrahydrodipicolinate. 2,3,4,5-Tetrahydrodipicolinate + NADP+ + H2O <=> (2S,4S)-4-Hydroxy-2,3,4,5-tetrahydrodipicolinate + NADPH + H+ (R04199, EC 1.17.1.8). Catalysed by 4-hydroxy-tetrahydrodipicolinate reductase: dapB.
* N-Succinyl-LL-2,6-diaminoheptanedioate <=> N-Succinyl-2-L-amino-6-oxoheptanedioate. N-Succinyl-LL-2,6-diaminoheptanedioate + 2-Oxoglutarate <=> N-Succinyl-2-L-amino-6-oxoheptanedioate + L-Glutamate (R04475, EC 2.6.1.17). Catalysed by acetylornithine/N-succinyldiaminopimelate aminotransferase: argD (LMOSLCC2479_1651).
* 3-Sulfocatechol <=> 2-Hydroxymuconate. 3-Sulfocatechol + Oxygen + H2O <=> 2-Hydroxymuconate + Sulfite (R07795, EC 1.13.11.2). Catalysed by catechol 2,3-dioxygenase: LMOSLCC2479_0654.
* trans-3-Chloro-2-propene-1-ol <=> trans-3-Chloroallyl aldehyde. trans-3-Chloro-2-propene-1-ol + NAD+ <=> trans-3-Chloroallyl aldehyde + NADH + H+ (R05233, EC 1.1.1.1). Catalysed by acetaldehyde dehydrogenase / alcohol dehydrogenase: adhE.
* cis-3-Chloro-2-propene-1-ol <=> cis-3-Chloroallyl aldehyde. cis-3-Chloro-2-propene-1-ol + NAD+ <=> cis-3-Chloroallyl aldehyde + NADH + H+ (R05234, EC 1.1.1.1). Catalysed by acetaldehyde dehydrogenase / alcohol dehydrogenase: adhE.
* 3-Vinylcatechol <=> 2-Hydroxy-6-oxoocta-2,4,7-trienoate. 3-Vinylcatechol + Oxygen <=> 2-Hydroxy-6-oxoocta-2,4,7-trienoate (R05404, EC 1.13.11.2). Catalysed by catechol 2,3-dioxygenase: LMOSLCC2479_0654.
* 4-Chlorocatechol <=> 5-Chloro-2-hydroxymuconic semialdehyde. 4-Chlorocatechol + Oxygen <=> 5-Chloro-2-hydroxymuconic semialdehyde (R05406, EC 1.13.11.2). Catalysed by catechol 2,3-dioxygenase: LMOSLCC2479_0654.
* Lactoyl-CoA <=> (S)-Lactate. Lactoyl-CoA + Acetate <=> (S)-Lactate + Acetyl-CoA (R05508, EC 2.8.3.1). Catalysed by propionate CoA-transferase: pct (LMOSLCC2479_2237).
* 1-Hydroxymethylnaphthalene <=> 1-Naphthaldehyde. 1-Hydroxymethylnaphthalene + NAD+ <=> 1-Naphthaldehyde + NADH + H+ (R06917, EC 1.1.1.1). Catalysed by acetaldehyde dehydrogenase / alcohol dehydrogenase: adhE.
* (2-Naphthyl)methanol <=> 2-Naphthaldehyde. (2-Naphthyl)methanol + NAD+ <=> 2-Naphthaldehyde + NADH + H+ (R06927, EC 1.1.1.1). Catalysed by acetaldehyde dehydrogenase / alcohol dehydrogenase: adhE.
* 2-Phenylacetamide <=> Phenylacetic acid. 2-Phenylacetamide + H2O <=> Phenylacetic acid + Ammonia (R02540, EC 3.5.1.4). Catalysed by amidase: LMOSLCC2479_0857, LMOSLCC2479_2669.
* Benzamide <=> Benzoate. Benzamide + H2O <=> Benzoate + Ammonia (R05590, EC 3.5.1.4). Catalysed by amidase: LMOSLCC2479_0857, LMOSLCC2479_2669.
* Methanesulfonic acid <=> Sulfite. Methanesulfonic acid + Reduced FMN + Oxygen <=> FMN + Sulfite + H2O + Formaldehyde (R10206, EC 1.14.14.34, 1.14.14.5). Catalysed by FMN reductase: LMOSLCC2479_2411.

This pathway is Microbial metabolism in diverse environments - Listeria monocytogenes SLCC2479 (serotype 3c).
KEGG pathway lmoy01120
Class: Pathway map

Modules complete in this genome
* Pentose phosphate pathway (Pentose phosphate cycle) (M00004)
* Pentose phosphate pathway, oxidative phase, glucose-6P => ribulose-5P (M00006)
* Pentose phosphate pathway, non-oxidative phase, fructose-6P => ribose-5P (M00007)
* Phosphate acetyltransferase-acetate kinase pathway, acetyl-CoA => acetate (M00579)

Related pathways
* Glycolysis / Gluconeogenesis; Citrate cycle (TCA cycle); Pentose phosphate pathway; Fructose and mannose metabolism; Purine metabolism; Glycine, serine and threonine metabolism; Lysine biosynthesis; Lysine degradation; Tyrosine metabolism; Phenylalanine metabolism; Benzoate degradation; Inositol phosphate metabolism; Pyruvate metabolism; Xylene degradation; Chloroalkane and chloroalkene degradation; Naphthalene degradation; Aminobenzoate degradation; Glyoxylate and dicarboxylate metabolism; Styrene degradation; Methane metabolism; Carbon fixation by Calvin cycle; Other carbon fixation pathways; Vitamin B6 metabolism; Nicotinate and nicotinamide metabolism; Nitrogen metabolism; Sulfur metabolism
